One subsystem of Model Exported from COBRA Toolbox (emilpaulitz/PCM), a genome-scale metabolic model of an organism or community that the file does not name: 7 reactions and 9 genes.

reaction | equation | compartment | EC | gene rule | PMID
5-O-(1-Carboxyvinyl)-3-phosphoshikimate phosphate-lyase (chorismate-forming) | 5-Enolpyruvyl-shikimate-3-phosphate -> Orthophosphate + Chorismate | chloroplast | 4.2.3.5 | - | -
Phosphoenolpyruvate:D-erythrose-4-phosphate C-(1-carboxyvinyl)transferase (phosphate hydrolysing, 2-carboxy-2-oxoethyl-forming) | H2O, water + Phosphoenolpyruvate + Erythrose 4-phosphate <-> Orthophosphate + 3-Deoxy-D-arabino-heptulosonate-7-phosphate | chloroplast | 2.5.1.54 | HYC85_008175 or HYC85_020226 or HYC85_024468 or lcl_JACBKZ010000003.1_prot_KAF5955319.1_2034 or lcl_JACBKZ010000009.1_prot_KAF5942584.1_1184 or lcl_JACBKZ010000012.1_prot_KAF5936962.1_427 | -
2-Dehydro-3-deoxy-D-arabino-heptonate 7-phosphate phosphate-lyase (cyclyzing) | 3-Deoxy-D-arabino-heptulosonate-7-phosphate -> Orthophosphate + 3-Dehydroquinate | chloroplast | 4.2.3.4 | HYC85_002115 or lcl_JACBKZ010000001.1_prot_KAF5960906.1_1990 | -
3-dehydroquinate hydro-lyase | 3-Dehydroquinate <-> H2O, water + 3-Dehydroshikimate | chloroplast | 4.2.1.10 | - | -
shikimate:NADP+ 3-oxidoreductase | NADPH + H+, proton + 3-Dehydroshikimate -> NADP+ + Shikimate | chloroplast | 1.1.1.25, 1.1.1.282 | - | -
SA kinase | Adenosine 5-triphosphate + Shikimate -> Adenosine 5-diphosphate + H+, proton + Shikimate 3-phosphate | chloroplast | 2.7.1.71 | - | -
phosphoenolpyruvate:3-phosphoshikimate 5-O-(1-carboxyvinyl)-transferase | Phosphoenolpyruvate + Shikimate 3-phosphate <-> Orthophosphate + 5-Enolpyruvyl-shikimate-3-phosphate | chloroplast | 2.5.1.19 | lcl_JACBKZ010000011.1_prot_KAF5938311.1_3 | -

Genes: HYC85_008175, HYC85_020226, HYC85_024468, lcl_JACBKZ010000003.1_prot_KAF5955319.1_2034, lcl_JACBKZ010000009.1_prot_KAF5942584.1_1184, lcl_JACBKZ010000012.1_prot_KAF5936962.1_427, HYC85_002115, lcl_JACBKZ010000001.1_prot_KAF5960906.1_1990, lcl_JACBKZ010000011.1_prot_KAF5938311.1_3

Subsystem: Shikimate Pathway